Path2Models BMID000000142230: D-Glutamine and D-glutamate metabolism
Organism: Sinorhizobium meliloti (strain BL225C)
7 reactions and 18 genes.
The model assigns no subsystems; reactions are grouped by the KEGG pathway of their KEGG reaction, so a group may be only a fragment of its pathway. Arrows are two-way because the pipeline did not curate directions.

1. L-Glutamine amidohydrolase, EC 1.4.1.13, 1.4.7.1, 3.5.1.2, 3.5.1.38, 4.3.3.6, 6.3.5.4, 6.3.5.5
   H2O + L-glutamine zwitterion <=> NH4(+) + L-glutamate  (intracellular)
   Genes: SinmeB_1536 or SinmeB_0313 or SinmeB_1384 or SinmeB_2037 or SinmeB_2336 or SinmeB_2409 or SinmeB_3196 or SinmeB_4790

2. L-glutamate:NAD+ oxidoreductase (deaminating), EC 1.4.1.2, 1.4.1.3, 1.4.1.4
   H2O + NAD(+) + L-glutamate <=> H(+) + NADH(2-) + NH4(+) + 2-oxoglutarate  (intracellular)
   Genes: SinmeB_3086 or SinmeB_5527 or SinmeB_2152 or SinmeB_2274 or SinmeB_2641 or SinmeB_2642 or SinmeB_3058

3. L-Glutamate:NADP+ oxidoreductase (deaminating), EC 1.4.1.13, 1.4.1.2, 1.4.1.3, 1.4.1.4
   H2O + NADP(+) + L-glutamate <=> H(+) + NH4(+) + 2-oxoglutarate + NADPH  (intracellular)
   Genes: SinmeB_5527 or SinmeB_2152 or SinmeB_2274 or SinmeB_2641 or SinmeB_2642 or SinmeB_3058 or SinmeB_3086

4. D-Glutamine amidohydrolase, EC 3.5.1.2, 3.5.1.35, 3.5.1.38
   NH4(+) + D-glutamate <=> D-glutamine + H2O  (intracellular)
   Genes: SinmeB_1536

5. glutamate racemase, EC 5.1.1.3
   L-glutamate <=> D-glutamate  (intracellular)
   Genes: SinmeB_1539

6. UDP-N-acetylmuramoyl-L-alanine:D-glutamate ligase(ADP-forming), EC 6.3.2.9
   H(+) + ADP + phosphate + UDP-N-acetylmuramoyl-L-alanyl-D-glutamate(4-) <=> UDP-N-acetylmuramoyl-L-alaninate(3-) + ATP + D-glutamate  (intracellular)
   Genes: SinmeB_2002

7. UDP-N-acetylmuramate:L-alanine ligase (ADP-forming), EC 6.3.2.8
   H(+) + UDP-N-acetylmuramoyl-L-alaninate(3-) + ADP + phosphate <=> ATP + L-alanine zwitterion + UDP-N-acetyl-alpha-D-muramate  (intracellular)
   Genes: SinmeB_1999

Genes: SinmeB_3086, SinmeB_5527, SinmeB_2152, SinmeB_2274, SinmeB_2641, SinmeB_2642, SinmeB_3058, SinmeB_1536, SinmeB_0313, SinmeB_1384, SinmeB_2037, SinmeB_2336, SinmeB_2409, SinmeB_3196, SinmeB_4790, SinmeB_1999, SinmeB_2002, SinmeB_1539